A KEGG organism pathway
Organism: Vibrio cholerae O1 2010EL-1786 (Prokaryotes > Bacteria > other Gammaproteobacteria > Vibrio)
Derived from the reference map by orthology, which does not show that the pathway is active here.
Only part of this genome's gene assignments is listed here.

Reaction sequence 1:
Step 1: D-Fructose 6-phosphate => D-Glucosamine 6-phosphate. L-Glutamine + D-Fructose 6-phosphate <=> L-Glutamate + D-Glucosamine 6-phosphate (R00768, EC 2.6.1.16). Catalysed by glutamine---fructose-6-phosphate transaminase (isomerizing): glmS (Vch1786_I2809).
Step 2: D-Glucosamine 6-phosphate => alpha-D-Glucosamine 1-phosphate. alpha-D-Glucosamine 1-phosphate <=> D-Glucosamine 6-phosphate (R02060, EC 5.4.2.10). Catalysed by phosphoglucosamine mutase: glmM (Vch1786_I0047).
Step 3: alpha-D-Glucosamine 1-phosphate => N-Acetyl-alpha-D-glucosamine 1-phosphate. Acetyl-CoA + alpha-D-Glucosamine 1-phosphate <=> CoA + N-Acetyl-alpha-D-glucosamine 1-phosphate (R05332, EC 2.3.1.157). Catalysed by bifunctional UDP-N-acetylglucosamine pyrophosphorylase / glucosamine-1-phosphate N-acetyltransferase: glmU (Vch1786_I2423).
Step 4: N-Acetyl-alpha-D-glucosamine 1-phosphate => UDP-N-acetyl-alpha-D-glucosamine. UTP + N-Acetyl-alpha-D-glucosamine 1-phosphate <=> Diphosphate + UDP-N-acetyl-alpha-D-glucosamine (R00416, EC 2.7.7.23). Catalysed by bifunctional UDP-N-acetylglucosamine pyrophosphorylase / glucosamine-1-phosphate N-acetyltransferase: glmU.
Step 5: UDP-N-acetyl-alpha-D-glucosamine => UDP-N-acetyl-3-(1-carboxyvinyl)-D-glucosamine. Phosphoenolpyruvate + UDP-N-acetyl-alpha-D-glucosamine <=> UDP-N-acetyl-3-(1-carboxyvinyl)-D-glucosamine + Orthophosphate (R00660, EC 2.5.1.7). Catalysed by UDP-N-acetylglucosamine 1-carboxyvinyltransferase: Vch1786_I2010.
Step 6: UDP-N-acetyl-3-(1-carboxyvinyl)-D-glucosamine => UDP-N-acetylmuramate. UDP-N-acetylmuramate + NAD+ <=> UDP-N-acetyl-3-(1-carboxyvinyl)-D-glucosamine + NADH + H+ (R03191, EC 1.3.1.98). Catalysed by UDP-N-acetylmuramate dehydrogenase: murB (Vch1786_I2607). Alternatively: UDP-N-acetylmuramate + NADP+ <=> UDP-N-acetyl-3-(1-carboxyvinyl)-D-glucosamine + NADPH + H+ (R03192, EC 1.3.1.98). Catalysed by UDP-N-acetylmuramate dehydrogenase: murB.

Reaction sequence 2:
Step 1: Sedoheptulose 7-phosphate <=> D-glycero-beta-D-manno-Heptose 7-phosphate (R05645, EC 5.3.1.28). Catalysed by D-sedoheptulose 7-phosphate isomerase: gmhA (Vch1786_I1724).
Step 2: D-glycero-beta-D-manno-Heptose 7-phosphate => D-glycero-beta-D-manno-Heptose 1,7-bisphosphate. ATP + D-glycero-beta-D-manno-Heptose 7-phosphate <=> ADP + D-glycero-beta-D-manno-Heptose 1,7-bisphosphate (R05646, EC 2.7.1.167). Catalysed by D-beta-D-heptose 7-phosphate kinase / D-beta-D-heptose 1-phosphate adenosyltransferase: Vch1786_I1928.
Step 3: D-glycero-beta-D-manno-Heptose 1,7-bisphosphate => D-glycero-beta-D-manno-Heptose 1-phosphate. D-glycero-beta-D-manno-Heptose 1,7-bisphosphate + H2O <=> D-glycero-beta-D-manno-Heptose 1-phosphate + Orthophosphate (R05647, EC 3.1.3.82). Catalysed by D-glycero-D-manno-heptose 1,7-bisphosphate phosphatase: Vch1786_I0414.
Step 4: D-glycero-beta-D-manno-Heptose 1-phosphate => ADP-D-glycero-beta-D-manno-heptose. ATP + D-glycero-beta-D-manno-Heptose 1-phosphate <=> Diphosphate + ADP-D-glycero-beta-D-manno-heptose (R05644, EC 2.7.7.70). Catalysed by D-beta-D-heptose 7-phosphate kinase / D-beta-D-heptose 1-phosphate adenosyltransferase: Vch1786_I1928.
Step 5: ADP-D-glycero-beta-D-manno-heptose <=> ADP-L-glycero-beta-D-manno-heptose (R05176, EC 5.1.3.20). Catalysed by ADP-L-glycero-D-manno-heptose 6-epimerase: rfaD (Vch1786_I2524).

Reaction sequence 3:
Step 1: D-Fructose 6-phosphate <=> D-Mannose 6-phosphate. D-Mannose 6-phosphate <=> D-Fructose 6-phosphate (R00772, EC 5.3.1.8). Catalysed by mannose-6-phosphate isomerase: Vch1786_I1320, Vch1786_I2552; mannose-1-phosphate guanylyltransferase / mannose-6-phosphate isomerase: rfbA (Vch1786_I2525).
Step 2: D-Mannose 6-phosphate <=> D-Mannose 1-phosphate (R01818, EC 5.4.2.8). Catalysed by phosphomannomutase: rfbB (Vch1786_I2526), Vch1786_II0728.
Step 3: D-Mannose 1-phosphate => GDP-mannose. GTP + D-Mannose 1-phosphate <=> Diphosphate + GDP-mannose (R00885, EC 2.7.7.13). Catalysed by mannose-1-phosphate guanylyltransferase: rfbA.
Step 4: GDP-mannose => GDP-4-dehydro-6-deoxy-D-mannose. GDP-mannose <=> GDP-4-dehydro-6-deoxy-D-mannose + H2O (R00888, EC 4.2.1.47). Catalysed by GDPmannose 4,6-dehydratase: gmd (Vch1786_I2527).
Step 5: GDP-4-dehydro-6-deoxy-D-mannose => GDP-4-amino-4,6-dideoxy-alpha-D-mannose. GDP-4-amino-4,6-dideoxy-alpha-D-mannose + 2-Oxoglutarate <=> GDP-4-dehydro-6-deoxy-D-mannose + L-Glutamate (R10460, EC 2.6.1.102). Catalysed by perosamine synthetase: rfbE (Vch1786_I2528).

Reaction sequence 4:
Step 1: D-Ribulose 5-phosphate => D-Arabinose 5-phosphate. D-Arabinose 5-phosphate <=> D-Ribulose 5-phosphate (R01530, EC 5.3.1.13). Catalysed by arabinose-5-phosphate isomerase: Vch1786_I2020.
Step 2: D-Arabinose 5-phosphate => 3-Deoxy-D-manno-octulosonate 8-phosphate. 3-Deoxy-D-manno-octulosonate 8-phosphate + Orthophosphate <=> Phosphoenolpyruvate + D-Arabinose 5-phosphate + H2O (R03254, EC 2.5.1.55). Catalysed by 2-dehydro-3-deoxyphosphooctonate aldolase (KDO 8-P synthase): kdsA (Vch1786_I1663).
Step 3: 3-Deoxy-D-manno-octulosonate 8-phosphate => 3-Deoxy-D-manno-octulosonate. 3-Deoxy-D-manno-octulosonate 8-phosphate + H2O <=> 3-Deoxy-D-manno-octulosonate + Orthophosphate (R03350, EC 3.1.3.45). Catalysed by 3-deoxy-D-manno-octulosonate 8-phosphate phosphatase (KDO 8-P phosphatase): Vch1786_I2021.
Step 4: 3-Deoxy-D-manno-octulosonate => CMP-3-deoxy-D-manno-octulosonate. CTP + 3-Deoxy-D-manno-octulosonate <=> Diphosphate + CMP-3-deoxy-D-manno-octulosonate (R03351, EC 2.7.7.38). Catalysed by 3-deoxy-manno-octulosonate cytidylyltransferase (CMP-KDO synthetase): kdsB (Vch1786_I1367).

Reaction sequence 5:
Step 1: UDP-N-acetyl-alpha-D-glucosamine => UDP-2-acetamido-4-dehydro-2,6-dideoxyglucose. UDP-N-acetyl-alpha-D-glucosamine <=> UDP-2-acetamido-4-dehydro-2,6-dideoxyglucose + H2O (R10266, EC 4.2.1.135). Catalysed by UDP-N-acetylglucosamine 4,6-dehydratase: rfbU (Vch1786_I2542).
Step 2: UDP-2-acetamido-4-dehydro-2,6-dideoxyglucose => UDP-2-acetamido-2,6-dideoxy-alpha-D-glucose. UDP-2-acetamido-4-dehydro-2,6-dideoxyglucose + NADPH + H+ <=> UDP-2-acetamido-2,6-dideoxy-alpha-D-glucose + NADP+ (R12556, EC 1.1.1.426). Catalysed by UDP-N-acetyl-alpha-D-quinovosamine dehydrogenase: Vch1786_I2543. Alternatively: UDP-2-acetamido-4-dehydro-2,6-dideoxyglucose + NADH + H+ <=> UDP-2-acetamido-2,6-dideoxy-alpha-D-glucose + NAD+ (R12760, EC 1.1.1.426). Catalysed by UDP-N-acetyl-alpha-D-quinovosamine dehydrogenase: Vch1786_I2543.

Reaction sequence 6:
Step 1: alpha-D-Galactose => alpha-D-Galactose 1-phosphate. ATP + alpha-D-Galactose <=> ADP + alpha-D-Galactose 1-phosphate (R01092, EC 2.7.1.6). Catalysed by galactokinase: galK (Vch1786_I1092).
Step 2: alpha-D-Galactose 1-phosphate => UDP-alpha-D-galactose. UDP-glucose + alpha-D-Galactose 1-phosphate <=> D-Glucose 1-phosphate + UDP-alpha-D-galactose (R00955, EC 2.7.7.12). Catalysed by UDPglucose--hexose-1-phosphate uridylyltransferase: galT (Vch1786_I1093).

Reaction sequence 7:
Step 1: UDP-N-acetyl-alpha-D-glucosamine <=> UDP-N-acetyl-D-mannosamine (R00420, EC 5.1.3.14). Catalysed by UDP-N-acetylglucosamine 2-epimerase (non-hydrolysing): wecB (Vch1786_I0423).
Step 2: UDP-N-acetyl-D-mannosamine => UDP-N-acetyl-D-mannosaminouronate. UDP-N-acetyl-D-mannosamine + 2 NAD+ + H2O <=> UDP-N-acetyl-D-mannosaminouronate + 2 NADH + 2 H+ (R03317, EC 1.1.1.336). Catalysed by UDP-N-acetyl-D-mannosaminuronic acid dehydrogenase: wecC (Vch1786_I0424).

Reaction sequence 8 (genes listed for only part of it):
Step 1: alpha-D-Glucose => alpha-D-Glucose 6-phosphate. Reaction R01786 or R02189.
Step 2: alpha-D-Glucose 6-phosphate => D-Glucose 1-phosphate. D-Glucose 1-phosphate <=> alpha-D-Glucose 6-phosphate (R00959, EC 5.4.2.2). Catalysed by phosphoglucomutase: Vch1786_I1588.
Step 3: D-Glucose 1-phosphate => UDP-glucose. UTP + D-Glucose 1-phosphate <=> Diphosphate + UDP-glucose (R00289, EC 2.7.7.9). Catalysed by UTP--glucose-1-phosphate uridylyltransferase: galU (Vch1786_I2705).

Reaction sequence 9 (genes listed for only part of it):
Step 1: Sedoheptulose 7-phosphate <=> D-glycero-alpha-D-manno-Heptose 7-phosphate (R09769, EC 5.3.1.28). Catalysed by D-sedoheptulose 7-phosphate isomerase: gmhA.
Step 2: D-glycero-alpha-D-manno-Heptose 7-phosphate => D-glycero-alpha-D-manno-Heptose 1,7-bisphosphate. Reaction R09770.
Step 3: D-glycero-alpha-D-manno-Heptose 1,7-bisphosphate => D-glycero-alpha-D-manno-Heptose 1-phosphate. D-glycero-alpha-D-manno-Heptose 1,7-bisphosphate + H2O <=> D-glycero-alpha-D-manno-Heptose 1-phosphate + Orthophosphate (R09771, EC 3.1.3.83). Catalysed by D-glycero-D-manno-heptose 1,7-bisphosphate phosphatase: Vch1786_I0414.
Step 4: D-glycero-alpha-D-manno-Heptose 1-phosphate => GDP-D-glycero-alpha-D-manno-heptose. Reaction R09772.

Further reactions:
  1,6-Anhydro-N-acetyl-beta-muramate => N-Acetylmuramic acid 6-phosphate. ATP + 1,6-Anhydro-N-acetyl-beta-muramate + H2O <=> ADP + N-Acetylmuramic acid 6-phosphate (R12755, EC 2.7.1.170). Catalysed by anhydro-N-acetylmuramic acid kinase: anmK (Vch1786_I0195).
  UDP-glucose => UDP-glucuronate. UDP-glucose + H2O + 2 NAD+ <=> UDP-glucuronate + 2 NADH + 2 H+ (R00286, EC 1.1.1.22). Catalysed by UDPglucose 6-dehydrogenase: ugd (Vch1786_II0470).
  N-Acetyl-D-glucosamine => N-Acetyl-D-glucosamine 6-phosphate. ATP + N-Acetyl-D-glucosamine <=> ADP + N-Acetyl-D-glucosamine 6-phosphate (R01201, EC 2.7.1.59). Catalysed by N-acetylglucosamine kinase: Vch1786_I1030.
  UDP-glucose <=> UDP-alpha-D-galactose (R00291, EC 5.1.3.2). Catalysed by UDP-glucose 4-epimerase: Vch1786_II0463.
  D-Glucose 1-phosphate => ADP-glucose. ATP + D-Glucose 1-phosphate <=> Diphosphate + ADP-glucose (R00948, EC 2.7.7.27). Catalysed by glucose-1-phosphate adenylyltransferase: glgC (Vch1786_I1226), glgC (Vch1786_II0383).
  alpha-D-Glucose 6-phosphate <=> D-Fructose 6-phosphate (R13199, EC 5.3.1.9). Catalysed by glucose-6-phosphate isomerase: pgi (Vch1786_I2677).
  D-Fructose => D-Fructose 6-phosphate. ATP + D-Fructose <=> ADP + D-Fructose 6-phosphate (R00760, EC 2.7.1.4). Catalysed by fructokinase: Vch1786_I2553, cscK (Vch1786_II0340).

This pathway is Biosynthesis of nucleotide sugars - Vibrio cholerae O1 2010EL-1786.
KEGG pathway vce01250
Class: Pathway map

Modules complete in this genome:
  CMP-KDO biosynthesis, ribulose-5P => CMP-KDO (M00063)
  ADP-LDmanHep biosynthesis, sedoheptulose-7P => ADP-LDmanHep (M00064)
  UDP-Gal biosynthesis, Gal => UDP-Gal (M00554)
  UDP-GlcNAc biosynthesis, prokaryotes, Fru-6P => UDP-GlcNAc (M00909)
  UDP-MurNAc biosynthesis, Fru-6P => UDP-MurNAc (M00995)
  GDP-D-Rha4N biosynthesis, Fru-6P => GDP-D-Rha4N (M01006)
  UDP-QuiNAc biosynthesis, UDP-GlcNAc => UDP-QuiNAc (M01009)
  UDP-ManNAcA biosynthesis, UDP-GlcNAc => UDP-ManNAcA (M01014)
  GDP-Man biosynthesis, Fru-6P => GDP-Man (M01000)
